One subsystem of tarmodcandida (hongzhonglu/AlphaGEM), a genome-scale metabolic model of Saccharomyces cerevisiae S288C: 9 reactions and 9 genes.

1. 5,10-methylenetetrahydrofolate reductase (NADPH), EC 1.5.1.20
   5,10-methylenetetrahydrofolate + H+ + NADPH → 5-methyltetrahydrofolate + NADP(+)  (cytosol)
   Genes: Q5AEI0 or Q5A5S8
   Evidence: PMID 21623372
   Note: model.S(601,63) curated (PR #222)

2. 5-formethyltetrahydrofolate cyclo-ligase, EC 6.3.3.2
   5-formyltetrahydrofolic acid + ATP → 5,10-methenyl-THF + ADP + phosphate  (cytosol)
   Genes: Q59TA8

3. formate-tetrahydrofolate ligase, EC 1.5.1.5, 3.5.4.9, 6.3.4.3
   ATP + formate + THF ⇌ 10-formyl-THF + ADP + phosphate  (mitochondrion)
   Genes: A0A1D8PRL4
   Evidence: PMID 10871621, 1916088, 8852837

4. methenyltetrahydrifikate cyclohydrolase, EC 1.5.1.5, 3.5.4.9, 6.3.4.3
   5,10-methenyl-THF + H2O ⇌ 10-formyl-THF + H+  (mitochondrion)
   Genes: A0A1D8PRL4

5. methylenetetrahydrofolate dehydrogenase (NAD), EC 1.5.1.15
   5,10-methylenetetrahydrofolate + NAD → 5,10-methenyl-THF + NADH  (cytosol)
   Genes: A0A1D8PM44

6. methylenetetrahydrofolate dehydrogenase (NADP), EC 1.5.1.5, 3.5.4.9, 6.3.4.3
   5,10-methylenetetrahydrofolate + NADP(+) ⇌ 5,10-methenyl-THF + NADPH  (mitochondrion)
   Genes: A0A1D8PRL4
   Evidence: PMID 10871621, 1916088, 8852837

7. tetrahydrofolate aminomethyltransferase, EC 1.4.4.2, 1.8.1.4, 2.1.2.10
   5,10-methenyl-THF + H2O → 5-formyltetrahydrofolic acid + H+  (mitochondrion)
   Genes: Q5AKX1 and A0A1D8PPW9 and Q59RQ6 and A0A1D8PE97

8. 5-formethyltetrahydrofolate cyclo-ligase
   5-formyltetrahydrofolic acid + ATP → 5,10-methenyl-THF + ADP + phosphate  (mitochondrion)
   Genes: Q59TA8

9. 5-formyltetrahydrofolate:10-formyltetrahydrofolate isomerase
   5-formyltetrahydrofolic acid + ATP + H2O → 10-formyl-THF + ADP + H+ + phosphate  (cytosol)
   Genes: Q59TA8

Subsystem: One carbon pool by folate